GDP-mannose biosynthesis in an organism that the file does not name
Subsystem of halo_metacycmodel_80 (Halo-GEM), a genome-scale metabolic model of an organism that the file does not name. It holds 4 reactions and 4 genes.

1. GDP-D-mannose pyrophosphorylase;mannose-1-phosphate-guanyltransferase;mannose-1-phosphate guanylyltransferase, EC 2.7.7.13
   GTP + alpha-D-mannose 1-phosphate + H+ => GDP-alpha-D-mannose + diphosphate  (system)
   Genes: g2954

2. phosphomannomutase;phosphomannose mutase, EC 5.4.2.8
   alpha-D-mannose 1-phosphate <=> D-mannose-6-phosphate  (system)
   Genes: g2440

3. phosphomannose isomerase;mannose-6-phosphate isomerase, EC 5.3.1.8
   D-mannose-6-phosphate <=> beta-D-fructofuranose 6-phosphate  (system)
   Genes: g2954

4. phosphohexose isomerase;phosphoglucose isomerase;glucose-6-phosphate isomerase;Glucose-6-phosphate isomerase;glucose 6-phosphate isomerase, EC 5.3.1.9
   D-glucose-6-phosphate <=> beta-D-fructofuranose 6-phosphate  (system)
   Genes: g0457 or g3393

Genes: g2954, g2440, g0457, g3393